One subsystem of Path2Models BMID000000142559, a genome-scale metabolic model of Clostridium acidurici (strain ATCC 7906 / DSM 604 / KCTC 5404 / 9a): 19 reactions and 15 genes.
The model assigns no subsystems; reactions are grouped by the KEGG pathway of their KEGG reaction, so a group may be only a fragment of its pathway. Arrows are two-way because the pipeline did not curate directions.

- H(+) + CMP + 3-sn-phosphatidyl-L-serine <-> a CDP-diacylglycerol + L-serine in the intracellular. CDP-diacylglycerol:L-serine 3-phosphatidyltransferase (EC 2.7.8.8), encoded by Curi_c10670.
- H(+) + diphosphate(3-) + a CDP-diacylglycerol <-> H(+) + a 1,2-diacylglycerol-3-phosphate + CTP(3-) in the intracellular. CTP:phosphatidate cytidyltransferase (EC 2.7.7.41), encoded by Curi_c15660.
- a 1,2-diacylglycerol-3-phosphate + CoA <-> 1-acyl-sn-glycerol 3-phosphate + acyl-CoA in the intracellular. acyl-CoA:1-acyl-sn-glycerol-3-phosphate 2-O-acyltransferase (EC 2.3.1.51), encoded by Curi_c14350 or Curi_c26560.
- CoA + 1-acyl-sn-glycerol 3-phosphate <-> acyl-CoA + sn-glycerol 3-phosphate(2-) in the intracellular. acyl-CoA:sn-glycerol-3-phosphate 1-O-acyltransferase (EC 2.3.1.15), encoded by Curi_c16360 or Curi_c17150.
- H2O + sn-glycerol 3-phosphate(2-) <-> H(+) + 1,2-diacyl-sn-glycerol + sn-glycerol 3-phosphate(2-) in the intracellular. Phosphatidylglycerol cholinephosphohydrolase (EC 3.1.4.3), encoded by Curi_c20050.
- H(+) + a 1,2-diacylglycerol-3-phosphate + ADP <-> ATP + 1,2-diacyl-sn-glycerol in the intracellular. ATP:1,2-diacylglycerol 3-phosphotransferase (EC 2.7.1.107), encoded by Curi_c18140.
- H(+) + choline phosphate + 1,2-diacyl-sn-glycerol <-> a 1,2-diacyl-sn-glycero-3-phosphocholine + H2O in the intracellular. Phosphatidylcholine cholinephosphohydrolase (EC 3.1.4.3), encoded by Curi_c20050.
- H2O + sn-glycero-3-phosphoethanolamine zwitterion <-> phosphoethanolamine + 1,2-diacyl-sn-glycerol in the intracellular. Phosphatidylethanolamine ethanolaminephosphohydrolase (EC 3.1.4.3), encoded by Curi_c20050.
- 1,2-diacyl-sn-glycerol + phosphate <-> a 1,2-diacylglycerol-3-phosphate + H2O in the intracellular. 1,2-diacyl-sn-glycerol 3-phosphate phosphohydrolase (EC 3.1.3.4, 3.1.3.81), encoded by Curi_c18140.
- H(+) + a 1,2-diacylglycerol-3-phosphate + CDP <-> 1,2-diacyl-sn-glycerol + CTP(3-) in the intracellular. CTP:1,2-diacyl-sn-glycerol 3-phosphotransferase (EC 2.7.1.174), encoded by Curi_c18140.
- H2O + sn-glycero-3-phosphoethanolamine zwitterion <-> H(+) + ethanolamine + sn-glycerol 3-phosphate(2-) in the intracellular. sn-Glycero-3-phosphoethanolamine glycerophosphohydrolase (EC 3.1.4.2, 3.1.4.46), encoded by Curi_c01710.
- ethanolamine + 3-sn-phosphatidyl-L-serine <-> sn-glycero-3-phosphoethanolamine zwitterion + L-serine in the intracellular. L-1-phosphatidylethanolamine:L-serine phosphatidyltransferase (EC 2.7.8.29), encoded by Curi_c08320.
- H(+) + 3-sn-phosphatidyl-L-serine <-> CO(2) + sn-glycero-3-phosphoethanolamine zwitterion in the intracellular. Phsophatidyl-L-serine carboxy-lyase (EC 4.1.1.65), encoded by Curi_c08320.
- H(+) + NADH(2-) + glycerone phosphate <-> sn-glycerol 3-phosphate(2-) + NAD(+) in the intracellular. sn-Glycerol-3-phosphate:NAD+ 2-oxidoreductase (EC 1.1.1.261, 1.1.1.8, 1.1.1.94), encoded by Curi_c17140.
- H(+) + NADPH + glycerone phosphate <-> NADP(+) + sn-glycerol 3-phosphate(2-) in the intracellular. sn-Glycerol-3-phosphate:NADP+ 2-oxidoreductase (EC 1.1.1.261, 1.1.1.94), encoded by Curi_c17140.
- H2O + L-alpha-glycerophosphocholine <-> H(+) + sn-glycerol 3-phosphate(2-) + choline in the intracellular. sn-Glycero-3-phosphocholine glycerophosphohydrolase (EC 3.1.4.2, 3.1.4.46), encoded by Curi_c01710.
- H(+) + CMP + 3-(3-sn-phosphatidyl)-sn-glycerol 1-phosphate <-> a CDP-diacylglycerol + sn-glycerol 3-phosphate(2-) in the intracellular. CDP-diacylglycerol:sn-glycerol-3-phosphate 3-phosphatidyltransferase (EC 2.7.8.5), encoded by Curi_c05170 or Curi_c08180 or Curi_c15430.
- H(+) + CMP + a cardiolipin <-> a CDP-diacylglycerol + sn-glycerol 3-phosphate(2-) in the intracellular. CDP-diacylglycerol:phosphatidylglycerol 3-phosphatidyltransferase (EC 2.7.8.-, 2.7.8.5), encoded by Curi_c21710.
- alditol + a cardiolipin <-> 2 sn-glycerol 3-phosphate(2-) in the intracellular. R07390 (EC 2.7.8.-), encoded by Curi_c21710.

Genes: Curi_c10670, Curi_c14350, Curi_c26560, Curi_c16360, Curi_c17150, Curi_c18140, Curi_c20050, Curi_c01710, Curi_c17140, Curi_c15660, Curi_c08320, Curi_c05170, Curi_c08180, Curi_c15430, Curi_c21710

Subsystem: Glycerophospholipid metabolism